AGORA2 Klebsiella pneumoniae UHKPC05: Pentose and glucuronate interconversions
Organism: Klebsiella pneumoniae UHKPC05
33 reactions and 67 genes.
Reactions are grouped by the subsystem they have in other AGORA2 strains.

1. 2-dehydro-3-deoxy-D-pentonate aldolase (2DDPENGAL)
   2-Dehydro-3-deoxy-L-pentonate ⇌ glycolaldehyde + Pyruvate  (cytoplasm)
   Genes: WP_002887558.1 or WP_004151527.1

2. 2-Dehydro-3-deoxy-D-fuconate glycolaldehyde (DHDOFGA)
   2-Dehydro-3-deoxy-D-fuconate ⇌ (R)-lactaldehyde + Pyruvate  (cytoplasm)
   Genes: WP_004151527.1 or WP_002887558.1

3. lacaldehyde reductase (R-propane-1,2-diol forming) (LCARR), EC 1.1.1.77
   proton + (R)-lactaldehyde + Nicotinamide adenine dinucleotide - reduced ⇌ (R)-propane-1,2-diol + Nicotinamide adenine dinucleotide  (cytoplasm)
   Genes: Y968_RS05575 or WP_004151075.1 or WP_002882871.1

4. Lacaldehyde reductase (R-propane-1,2-diol forming), NADPH (LCARRy), EC 1.1.1.21
   proton + (R)-lactaldehyde + Nicotinamide adenine dinucleotide phosphate - reduced ⇌ (R)-propane-1,2-diol + Nicotinamide adenine dinucleotide phosphate  (cytoplasm)
   Genes: Y968_RS05310

5. arabinose-5-phosphate isomerase (A5PISO), EC 5.3.1.13
   D-ribulose 5-phosphate(2-) ⇌ D-Arabinose 5-phosphate  (cytoplasm)
   Genes: Y968_RS03090

6. ATP:D-arabinose 5-phosphotransferase (ARABDPT)
   D-Arabinose + ATP ⇌ ADP + D-Arabinose 5-phosphate + proton  (cytoplasm)
   Genes: Y968_RS11320 or Y968_RS00605

7. D-arabitol dehydrogenase (ABTDG), EC 1.1.1.11
   D-Arabitol + Nicotinamide adenine dinucleotide ⇌ proton + Nicotinamide adenine dinucleotide - reduced + D-xylulose  (cytoplasm)
   Genes: Y968_RS08470 or WP_002912678.1 or Y968_RS08470 or WP_002912678.1

8. xylose isomerase (XYLI1), EC 5.3.1.5
   aldehydo-D-xylose ⇌ D-xylulose  (cytoplasm)
   Genes: WP_002891476.1 or Y968_RS10930 or Y968_RS01430 or WP_002923185.1 or WP_002914200.1 or WP_002922139.1 or WP_002884631.1 or Y968_RS09415

9. L-arabinitol:NADP oxidoreductase (ABTOXy), EC 1.1.1.21
   L-arabinitol + Nicotinamide adenine dinucleotide phosphate ⇌ L-arabinose + proton + Nicotinamide adenine dinucleotide phosphate - reduced  (cytoplasm)

10. L-arabinose isomerase (ARAI), EC 5.3.1.4
   L-arabinose ⇌ L-Ribulose  (cytoplasm)
   Genes: WP_002888357.1 or Y968_RS11940 or Y968_RS20550 or Y968_RS19795 or WP_002903312.1

11. altronate hydrolase (ALTRH), EC 4.2.1.7
   D-Altronate → 2-Dehydro-3-deoxy-D-gluconate + Water  (cytoplasm)
   Genes: Y968_RS03525 or WP_002917898.1

12. 2-dehydro-3-deoxygluconokinase (DDGLK), EC 2.7.1.178, 2.7.1.45
   2-Dehydro-3-deoxy-D-gluconate + ATP → 2-Dehydro-3-deoxy-D-gluconate 6-phosphate + ADP + proton  (cytoplasm)
   Genes: Y968_RS01705

13. 2-deoxy-D-gluconate 3-dehydrogenase (DGC3D2)
   2-Dehydro-3-deoxy-D-gluconate + Nicotinamide adenine dinucleotide ⇌ 2,5-Diketo-3-deoxy-D-gluconate + proton + Nicotinamide adenine dinucleotide - reduced  (cytoplasm)
   Genes: WP_002901621.1 or WP_002916003.1 or Y968_RS18530 or Y968_RS05070

14. ATP:D-glucuronate 1-phosphotransferase (DGRNTPT)
   ATP + D-glucuronate ⇌ 1-Phospho-alpha-D-glucuronate + ADP  (cytoplasm)
   Genes: Y968_RS08450

15. 2-dehydro-L-gulonate reductase (NADPH) (DHGR)
   2-Dehydro-L-gulonate + proton + Nicotinamide adenine dinucleotide phosphate - reduced ⇌ L-Idonate + Nicotinamide adenine dinucleotide phosphate  (cytoplasm)
   Genes: WP_002908287.1 or WP_002908285.1

16. 2-deoxy-D-gluconate 3-dehydrogenase (DOGDH)
   2-Deoxy-D-gluconate + Nicotinamide adenine dinucleotide ⇌ 3-Dehydro-2-deoxy-D-gluconate + proton + Nicotinamide adenine dinucleotide - reduced  (cytoplasm)
   Genes: WP_002901621.1 or WP_002916003.1 or Y968_RS18530 or Y968_RS05070

17. D ribose aldose ketose isomerase (DRIBI)
   D-ribose ⇌ D-ribulose  (cytoplasm)
   Genes: Y968_RS18635

18. ribitol dehydrogenase (RBTDG), EC 1.1.1.56
   Nicotinamide adenine dinucleotide + D-ribitol ⇌ proton + Nicotinamide adenine dinucleotide - reduced + D-ribulose  (cytoplasm)
   Genes: Y968_RS08455 or Y968_RS08455

19. L-Galactono-1,4-lactone:oxygen 3-oxidoreductase (GLACOR)
   L-Galactono-1,4-lactone + O2 ⇌ L-ascorbate + Hydrogen peroxide + proton  (cytoplasm)
   Genes: WP_002883453.1

20. D-Galactono-1,4-lactone hydroxyacylhydrolase (GLHAH)
   gamma-D-Galactonolactone + Water ⇌ D-Galactonate + proton  (cytoplasm)
   Genes: WP_002889433.1 or WP_002910438.1

21. ATP:D-galacturonate 1-phosphotransferase (GLRNTPT)
   ATP + D-Galacturonate ⇌ ADP + D-Galacturonate 1-phosphate  (cytoplasm)
   Genes: WP_002912442.1

22. glucuronate isomerase (D-glucuronate) (GUI1), EC 5.3.1.12
   D-glucuronate ⇌ D-Fructuronate  (cytoplasm)
   Genes: Y968_RS03520 or WP_002917899.1

23. Mannonate oxidoreductase (MANAO), EC 1.1.1.57
   D-Mannonate + Nicotinamide adenine dinucleotide ⇌ D-Fructuronate + proton + Nicotinamide adenine dinucleotide - reduced  (cytoplasm)
   Genes: WP_004151120.1 or Y968_RS20140 or WP_002903726.1

24. glucuronate isomerase (D-galacturonate) (GUI2), EC 5.3.1.12
   D-Galacturonate ⇌ D-Tagaturonate  (cytoplasm)
   Genes: WP_002917899.1 or Y968_RS03520

25. tagaturonate reductase (TAGURr), EC 1.1.1.58
   D-Altronate + Nicotinamide adenine dinucleotide ⇌ proton + Nicotinamide adenine dinucleotide - reduced + D-Tagaturonate  (cytoplasm)
   Genes: WP_002887601.1 or Y968_RS11365 or Y968_RS20455 or WP_002904602.1

26. 3-keto-L-gulonate 6-phosphate decarboxylase (KG6PDC), EC 4.1.1.85
   3-keto-L-gulonate-6-phosphate + proton → Carbon dioxide + L-Xylulose 5-phosphate  (cytoplasm)
   Genes: Y968_RS10310

27. L-ribulose-5-phosphate 3-epimerase (RB5PE)
   L-Ribulose 5-phosphate ⇌ L-Xylulose 5-phosphate  (cytoplasm)
   Genes: 1284790.3.2979_38.peg or 1284790.3.3700_38.peg or 1284790.3.5196_38.peg

28. D-mannonate hydrolyase (MNNH), EC 4.2.1.8
   D-Mannonate → 2-Dehydro-3-deoxy-D-gluconate + Water  (cytoplasm)
   Genes: WP_002918448.1 or Y968_RS08175 or WP_002912952.1 or Y968_RS03025 or Y968_RS00835

29. ATP:D-ribulose-5-phosphate 1-phosphotransferase (PRKIN), EC 2.7.1.19
   ATP + D-ribulose 5-phosphate(2-) ⇌ ADP + proton + D-Ribulose 1,5-bisphosphate  (cytoplasm)
   Genes: WP_002920153.1 or Y968_RS11585

30. L-ribulose-phosphate 4-epimerase (RBP4E), EC 5.1.3.4
   L-Ribulose 5-phosphate ⇌ D-xylulose 5-phosphate(2-)  (cytoplasm)
   Genes: Y968_RS11935 or WP_002885687.1 or WP_002888353.1

31. Rhamnulokinase (RMK2), EC 2.7.1.5
   ATP + L-xylulose ⇌ ADP + proton + L-Xylulose 1-phosphate  (cytoplasm)
   Genes: WP_002882885.1 or Y968_RS26430

32. UDP-glucose 4,6-hydro-lyase (UDP-4-dehydro-6-deoxy-D-glucose-forming) (UDPG46HL)
   UDPglucose ⇌ Water + UDP-4-dehydro-6-deoxy-D-glucose  (cytoplasm)
   Genes: Y968_RS08175 or WP_002918448.1 or WP_002912952.1 or Y968_RS03025

33. UDPglucoseNAD+ oxidoreductase (UDPGDr), EC 1.1.1.22
   Water + 2 Nicotinamide adenine dinucleotide + UDPglucose ⇌ 3 proton + 2 Nicotinamide adenine dinucleotide - reduced + UDP-D-glucuronate  (cytoplasm)
   Genes: Y968_RS00285 or WP_004175261.1

Genes: WP_002887558.1, WP_004151527.1, Y968_RS03090, Y968_RS08470, WP_002912678.1, Y968_RS03525, WP_002917898.1, Y968_RS11320, Y968_RS00605, WP_002888357.1, Y968_RS11940, Y968_RS20550, Y968_RS19795, WP_002903312.1, Y968_RS01705, WP_002901621.1, WP_002916003.1, Y968_RS18530, Y968_RS05070, Y968_RS08450, WP_002908287.1, WP_002908285.1, Y968_RS18635, WP_002883453.1, WP_002889433.1, WP_002910438.1, WP_002912442.1, Y968_RS03520, WP_002917899.1, Y968_RS10310, Y968_RS05575, WP_004151075.1, WP_002882871.1, Y968_RS05310, WP_004151120.1, Y968_RS20140, WP_002903726.1, WP_002918448.1, Y968_RS08175, WP_002912952.1, Y968_RS03025, Y968_RS00835, WP_002920153.1, Y968_RS11585, 1284790.3.2979_38.peg, 1284790.3.3700_38.peg, 1284790.3.5196_38.peg, Y968_RS11935, WP_002885687.1, WP_002888353.1, Y968_RS08455, WP_002882885.1, Y968_RS26430, WP_002887601.1, Y968_RS11365, Y968_RS20455, WP_002904602.1, Y968_RS00285, WP_004175261.1, WP_002891476.1, Y968_RS10930, Y968_RS01430, WP_002923185.1, WP_002914200.1, WP_002922139.1, WP_002884631.1, Y968_RS09415